One subsystem of Psychrobacter_sp_S40_bc35_testmultiplegenomes (TheMEMOLab/SalmonMicrobialGenomeAtlas_SMGA), a genome-scale metabolic model of an organism or community that the file does not name: 9 reactions and 9 genes.

1. Ferrochelatase, Cytosol
   Fe2+ + Protoporphyrin -> 2 proton + Protoheme  (cytosol)
   Genes: Psychrobacter_sp._S40_bc35__testmultiplegenomes.RAST.CDS.1562

2. Heme O synthase, EC 2.5.1.-
   Farnesyl diphosphate + Water + Protoheme -> Heme O + Diphosphate  (cytosol)
   Genes: Psychrobacter_sp._S40_bc35__testmultiplegenomes.RAST.CDS.1776

3. glutamate-1-semialdehyde aminotransferase, EC 5.4.3.8
   L-Glutamate 1-semialdehyde <-> 5-Amino-4-oxopentanoate  (cytosol)
   Genes: Psychrobacter_sp._S40_bc35__testmultiplegenomes.RAST.CDS.1240

4. Porphobilinogen Synthase, EC 4.2.1.24
   2 5-Amino-4-oxopentanoate -> 2 Water + proton + Porphobilinogen  (cytosol)
   Genes: Psychrobacter_sp._S40_bc35__testmultiplegenomes.RAST.CDS.1959 or Psychrobacter_sp._S40_bc35__testmultiplegenomes.RAST.CDS.1958

5. Hydroxymethylbilane Synthase, EC 2.5.1.61, 4.3.1.8
   Water + 4 Porphobilinogen -> Hydroxymethylbilane + 4 Ammonium  (cytosol)
   Genes: Psychrobacter_sp._S40_bc35__testmultiplegenomes.RAST.CDS.1129

6. Uroporphyrinogen-Iii Synthase, EC 4.2.1.75
   Hydroxymethylbilane -> Water + Uroporphyrinogen III  (cytosol)
   Genes: Psychrobacter_sp._S40_bc35__testmultiplegenomes.RAST.CDS.1130

7. Uroporphyrinogen Decarboxylase (Uroporphyrinogen Iii), EC 4.1.1.37
   4 proton + Uroporphyrinogen III -> 4 Carbon dioxide + Coproporphyrinogen III  (cytosol)
   Genes: Psychrobacter_sp._S40_bc35__testmultiplegenomes.RAST.CDS.19

8. Coproporphyrinogen Oxidase (O2 Required), EC 1.3.3.3
   Coproporphyrinogen III + 2 proton + O2 -> 2 Carbon dioxide + 2 Water + Protoporphyrinogen IX  (cytosol)
   Genes: Psychrobacter_sp._S40_bc35__testmultiplegenomes.RAST.CDS.1347

9. uroporphyrinogen decarboxylase (uroporphyrinogen I)
   UroporphyrinogenI + 4 proton -> 4 Carbon dioxide + Coproporphyrinogen I  (cytosol)
   Genes: Psychrobacter_sp._S40_bc35__testmultiplegenomes.RAST.CDS.19

Genes: Psychrobacter_sp._S40_bc35__testmultiplegenomes.RAST.CDS.1347, Psychrobacter_sp._S40_bc35__testmultiplegenomes.RAST.CDS.1562, Psychrobacter_sp._S40_bc35__testmultiplegenomes.RAST.CDS.1240, Psychrobacter_sp._S40_bc35__testmultiplegenomes.RAST.CDS.1776, Psychrobacter_sp._S40_bc35__testmultiplegenomes.RAST.CDS.1129, Psychrobacter_sp._S40_bc35__testmultiplegenomes.RAST.CDS.1959, Psychrobacter_sp._S40_bc35__testmultiplegenomes.RAST.CDS.1958, Psychrobacter_sp._S40_bc35__testmultiplegenomes.RAST.CDS.1130, Psychrobacter_sp._S40_bc35__testmultiplegenomes.RAST.CDS.19

Subsystem: Heme synthesis